Cell cycle - Caulobacter - Rickettsia prowazekii BuV67-CWPP
KEGG pathway rpo04112
Organism: Rickettsia prowazekii BuV67-CWPP (Prokaryotes > Bacteria > Alphaproteobacteria > Rickettsia)
Derived from the reference map by orthology, which does not show that the pathway is active here.
Class: Cellular Processes > Cell growth and death

Interactions and regulation (reference wiring, genes placed by orthology)
  Key: -> activation, -| inhibition, => induced expression, =| repressed expression, --- binding, -+- dissociation, ..> indirect effect, -/- lost interaction, ... state change.
  MA1_01115 [pleC] -> pleD (phosphorylation)
  dnaA => MA1_02600 [dnaB]
  the complex of clpP + clpX -| MA1_00340 [ctrA]
  MA1_00340 [ctrA] => MA1_01215 [ftsQ]; MA1_03190 [ftsZ]; MA1_01220 [ftsA]; MA1_01995 [ftsW]; murG; pleD

Genes
  MA1_02190: ATP-dependent protease La [K01338; EC 3.4.21.53]
  clpP (MA1_02495): ATP-dependent Clp protease proteolytic subunit [K01358; EC 3.4.21.92]
  dnaA (MA1_02875): chromosomal replication initiation protein [K02313]
  MA1_02600: replicative DNA helicase [K02314; EC 5.6.2.3]
  pleD (MA1_01150): response regulator PleD [K02488; EC 2.7.7.65]
  murG (MA1_02000): undecaprenyldiphospho-muramoylpentapeptide beta-N-acetylglucosaminyltransferase [K02563; EC 2.4.1.227]
  MA1_03190: cell division protein FtsZ [K03531]
  clpX (MA1_03320): ATP-dependent protease ATP-binding subunit ClpX [K03544]
  MA1_01995: cell division protein FtsW [K03588; EC 2.4.99.28]
  MA1_01215: cell division protein ftsQ [K03589]
  MA1_01220: cell division protein FtsA [K03590]
  MA1_04195: aspartyl protease family protein [K06985]
  MA1_01115: histidine kinase sensor protein (barA) [K07716; EC 2.7.13.3]
  MA1_00775: hypothetical protein [K11749; EC 3.4.24.-]
  MA1_00340: transcriptional activator protein CZCR (czcR) [K13584]
